Metabolic pathways - Elaeis guineensis (African oil palm) (part 4 of 13)
KEGG pathway egu01100
Organism: Elaeis guineensis (African oil palm) (Eukaryotes > Plants > Monocots > Palm family)
Projected from a reference pathway through KEGG orthologs, so not all of it need apply to this organism.

Lysine biosynthesis, DAP aminotransferase pathway, aspartate => lysine (module M00527, complete in this genome):
(3) L-Aspartate 4-semialdehyde <=> (2S,4S)-4-Hydroxy-2,3,4,5-tetrahydrodipicolinate. L-Aspartate 4-semialdehyde + Pyruvate <=> (2S,4S)-4-Hydroxy-2,3,4,5-tetrahydrodipicolinate + H2O (R10147, EC 4.3.3.7). Catalysed by 4-hydroxy-tetrahydrodipicolinate synthase: 105043353, 105054181.
(4) (2S,4S)-4-Hydroxy-2,3,4,5-tetrahydrodipicolinate <=> 2,3,4,5-Tetrahydrodipicolinate. 2,3,4,5-Tetrahydrodipicolinate + NAD+ + H2O <=> (2S,4S)-4-Hydroxy-2,3,4,5-tetrahydrodipicolinate + NADH + H+ (R04198, EC 1.17.1.8). Catalysed by 4-hydroxy-tetrahydrodipicolinate reductase: 105055075. Alternatively: 2,3,4,5-Tetrahydrodipicolinate + NADP+ + H2O <=> (2S,4S)-4-Hydroxy-2,3,4,5-tetrahydrodipicolinate + NADPH + H+ (R04199, EC 1.17.1.8). Catalysed by 4-hydroxy-tetrahydrodipicolinate reductase: 105055075.
(5) 2,3,4,5-Tetrahydrodipicolinate <=> LL-2,6-Diaminoheptanedioate. LL-2,6-Diaminoheptanedioate + 2-Oxoglutarate <=> 2,3,4,5-Tetrahydrodipicolinate + L-Glutamate + H2O (R07613, EC 2.6.1.83). Catalysed by LL-diaminopimelate aminotransferase: 105033902, 105041657.
(6) LL-2,6-Diaminoheptanedioate <=> meso-2,6-Diaminoheptanedioate (R02735, EC 5.1.1.7). Catalysed by diaminopimelate epimerase: 105032832, 105045726.
(7) meso-2,6-Diaminoheptanedioate <=> L-Lysine. meso-2,6-Diaminoheptanedioate <=> L-Lysine + CO2 (R00451, EC 4.1.1.20). Catalysed by diaminopimelate decarboxylase: 105038619, 105051470.

Deoxyribonucleotide biosynthesis, ADP/GDP/CDP/UDP => dATP/dGTP/dCTP/dUTP (module M00053, complete in this genome):
(1) ADP <=> dADP. dADP + Thioredoxin disulfide + H2O <=> Thioredoxin + ADP (R02017, EC 1.17.4.1). Catalysed by ribonucleoside-diphosphate reductase subunit M1: 105038036, 105041246, 105048410; ribonucleoside-diphosphate reductase subunit M2: 105032431, 105042120.
(2) dADP <=> dATP. ATP + dADP <=> ADP + dATP (R01137, EC 2.7.4.6). Catalysed by nucleoside-diphosphate kinase: 105034341, 105043765, 105047333, 105053002, 105053933.
(3) New starting compound: GDP <=> dGDP. dGDP + Thioredoxin disulfide + H2O <=> GDP + Thioredoxin (R02019, EC 1.17.4.1). Catalysed by ribonucleoside-diphosphate reductase subunit M1: 105038036, 105041246, 105048410; ribonucleoside-diphosphate reductase subunit M2: 105032431, 105042120.
(4) dGDP <=> dGTP. ATP + dGDP <=> ADP + dGTP (R01857, EC 2.7.4.6). Catalysed by nucleoside-diphosphate kinase: 105034341, 105043765, 105047333, 105053002, 105053933.
(5) New starting compound: CDP <=> dCDP. dCDP + Thioredoxin disulfide + H2O <=> Thioredoxin + CDP (R02024, EC 1.17.4.1). Catalysed by ribonucleoside-diphosphate reductase subunit M1: 105038036, 105041246, 105048410; ribonucleoside-diphosphate reductase subunit M2: 105032431, 105042120.
(6) dCDP <=> dCTP. ATP + dCDP <=> ADP + dCTP (R02326, EC 2.7.4.6). Catalysed by nucleoside-diphosphate kinase: 105034341, 105043765, 105047333, 105053002, 105053933.
(7) New starting compound: UDP <=> dUDP. dUDP + Thioredoxin disulfide + H2O <=> Thioredoxin + UDP (R02018, EC 1.17.4.1). Catalysed by ribonucleoside-diphosphate reductase subunit M1: 105038036, 105041246, 105048410; ribonucleoside-diphosphate reductase subunit M2: 105032431, 105042120.
(8) dUDP <=> dUTP. ATP + dUDP <=> ADP + dUTP (R02331, EC 2.7.4.6). Catalysed by nucleoside-diphosphate kinase: 105034341, 105043765, 105047333, 105053002, 105053933.

Ascorbate biosynthesis, plants, fructose-6P => ascorbate (module M00114, complete in this genome):
(1) D-Fructose 6-phosphate <=> D-Mannose 6-phosphate. D-Mannose 6-phosphate <=> D-Fructose 6-phosphate (R00772, EC 5.3.1.8). Catalysed by mannose-6-phosphate isomerase: 105041232, 105048424.
(2) D-Mannose 6-phosphate <=> D-Mannose 1-phosphate (R01818, EC 5.4.2.8). Catalysed by phosphomannomutase: 105054912.
(3) D-Mannose 1-phosphate <=> GDP-mannose. GTP + D-Mannose 1-phosphate <=> Diphosphate + GDP-mannose (R00885, EC 2.7.7.13). Catalysed by mannose-1-phosphate guanylyltransferase: 105033234, 105046356, 105052174, 105056151, 105056888, 105059585, 140851785.
(4) GDP-mannose <=> GDP-L-galactose (R00889, EC 5.1.3.18). Catalysed by GDP-D-mannose 3', 5'-epimerase: 105046574, 105053413, 105055709, 140851973.
(5) GDP-L-galactose <=> beta-L-Galactose 1-phosphate. GDP-L-galactose + D-Mannose 1-phosphate <=> beta-L-Galactose 1-phosphate + GDP-mannose (R07678, EC 2.7.7.69). Catalysed by GDP-L-galactose phosphorylase: 105033399, 105036432, 105037736, 105038499, 105041039, 105046718, 105048537.
(6) beta-L-Galactose 1-phosphate <=> L-Galactose. beta-L-Galactose 1-phosphate + H2O <=> L-Galactose + Orthophosphate (R07674, EC 3.1.3.93). Catalysed by inositol-phosphate phosphatase / L-galactose 1-phosphate phosphatase: 105036034; inositol-phosphate phosphatase / L-galactose 1-phosphate phosphatase / histidinol-phosphatase: 105058778.
(7) L-Galactose <=> L-Galactono-1,4-lactone. L-Galactose + NAD+ <=> L-Galactono-1,4-lactone + NADH + H+ (R07675, EC 1.1.1.316). Catalysed by L-galactose dehydrogenase: 105055920.
(8) L-Galactono-1,4-lactone <=> Ascorbate. L-Galactono-1,4-lactone + 2 Ferricytochrome c <=> Ascorbate + 2 Ferrocytochrome c + 2 H+ (R00640, EC 1.3.2.3). Catalysed by L-galactono-1,4-lactone dehydrogenase: 105045546.

Gibberellin A12 biosynthesis, plants, GAPP => GA12 (module M00927, complete in this genome):
(1) Geranylgeranyl diphosphate <=> ent-Copalyl diphosphate (R02068, EC 5.5.1.13). Catalysed by ent-copalyl diphosphate synthase: 105042778.
(2) ent-Copalyl diphosphate <=> ent-Kaurene. ent-Copalyl diphosphate <=> ent-Kaurene + Diphosphate (R05092, EC 4.2.3.19). Catalysed by ent-kaurene synthase: 105059898, 105059899, 105059986, 140852068.
(3) ent-Kaurene <=> Kaur-16-en-18-ol. ent-Kaurene + [Reduced NADPH---hemoprotein reductase] + Oxygen <=> Kaur-16-en-18-ol + [Oxidized NADPH---hemoprotein reductase] + H2O (R06291, EC 1.14.14.86). Catalysed by ent-kaurene oxidase: 105040426, 105047970.
(4) Kaur-16-en-18-ol <=> Kaur-16-en-18-al. Kaur-16-en-18-ol + [Reduced NADPH---hemoprotein reductase] + Oxygen <=> Kaur-16-en-18-al + [Oxidized NADPH---hemoprotein reductase] + 2 H2O (R06292, EC 1.14.14.86). Catalysed by ent-kaurene oxidase: 105040426, 105047970.
(5) Kaur-16-en-18-al <=> Kaur-16-en-18-oic acid. Kaur-16-en-18-al + [Reduced NADPH---hemoprotein reductase] + Oxygen <=> Kaur-16-en-18-oic acid + [Oxidized NADPH---hemoprotein reductase] + H2O (R06293, EC 1.14.14.86). Catalysed by ent-kaurene oxidase: 105040426, 105047970.
(6) Kaur-16-en-18-oic acid <=> ent-7alpha-Hydroxykaur-16-en-19-oic acid. Kaur-16-en-18-oic acid + [Reduced NADPH---hemoprotein reductase] + Oxygen <=> ent-7alpha-Hydroxykaur-16-en-19-oic acid + [Oxidized NADPH---hemoprotein reductase] + H2O (R06294, EC 1.14.14.107). Catalysed by ent-kaurenoic acid monooxygenase: 105055009, 105059578.
(7) ent-7alpha-Hydroxykaur-16-en-19-oic acid <=> Gibberellin A12 aldehyde. ent-7alpha-Hydroxykaur-16-en-19-oic acid + [Reduced NADPH---hemoprotein reductase] + Oxygen <=> Gibberellin A12 aldehyde + [Oxidized NADPH---hemoprotein reductase] + 2 H2O (R06295, EC 1.14.14.107). Catalysed by ent-kaurenoic acid monooxygenase: 105055009, 105059578.
(8) Gibberellin A12 aldehyde <=> Gibberellin A12. Gibberellin A12 aldehyde + [Reduced NADPH---hemoprotein reductase] + Oxygen <=> Gibberellin A12 + [Oxidized NADPH---hemoprotein reductase] + H2O (R06297, EC 1.14.14.107). Catalysed by ent-kaurenoic acid monooxygenase: 105055009, 105059578.

Gibberellin A4/A1 biosynthesis, plants, GA12/GA53 => GA4/GA1 (module M00928, complete in this genome):
(1) Gibberellin A12 <=> Gibberellin A15 open lactone. Gibberellin A12 + 2-Oxoglutarate + Oxygen <=> Gibberellin A15 open lactone + Succinate + CO2 (R06322, EC 1.14.11.12). Catalysed by gibberellin-44 dioxygenase: 105034967, 105037036, 105043222, 105051806, 105054284, 140851055, 140857221.
(2) Gibberellin A15 open lactone <=> Gibberellin A24. Gibberellin A15 open lactone + 2-Oxoglutarate + Oxygen <=> Gibberellin A24 + Succinate + CO2 + H2O (R06323, EC 1.14.11.12). Catalysed by gibberellin-44 dioxygenase: 105034967, 105037036, 105043222, 105051806, 105054284, 140851055, 140857221.
(3) Gibberellin A24 <=> Gibberellin A9. Gibberellin A24 <=> Gibberellin A9 + CO2 (R06326, EC 1.14.11.12). Catalysed by gibberellin-44 dioxygenase: 105034967, 105037036, 105043222, 105051806, 105054284, 140851055, 140857221.
(4) Gibberellin A9 <=> Gibberellin A4. Gibberellin A9 + 2-Oxoglutarate + Oxygen <=> Gibberellin A4 + Succinate + CO2 (R06336, EC 1.14.11.15). Catalysed by gibberellin 3beta-dioxygenase: 105040246, 105040324, 105047870, 105059757.
(5) New starting compound: Gibberellin A53 <=> Gibberellin A44 diacid. Gibberellin A53 + 2-Oxoglutarate + Oxygen <=> Gibberellin A44 diacid + Succinate + CO2 (R05097, EC 1.14.11.12). Catalysed by gibberellin-44 dioxygenase: 105034967, 105037036, 105043222, 105051806, 105054284, 140851055, 140857221.
(6) Gibberellin A44 diacid <=> Gibberellin A19. Gibberellin A44 diacid + 2-Oxoglutarate + Oxygen <=> Gibberellin A19 + Succinate + CO2 + H2O (R03806, EC 1.14.11.12). Catalysed by gibberellin-44 dioxygenase: 105034967, 105037036, 105043222, 105051806, 105054284, 140851055, 140857221.
(7) Gibberellin A19 <=> Gibberellin A20. Gibberellin A19 + 2 2-Oxoglutarate + 2 Oxygen <=> Gibberellin A20 + 3 CO2 + 2 Succinate + H2O (R03807, EC 1.14.11.12). Catalysed by gibberellin-44 dioxygenase: 105034967, 105037036, 105043222, 105051806, 105054284, 140851055, 140857221.
(8) Gibberellin A20 <=> Gibberellin A1. Gibberellin A20 + 2-Oxoglutarate + Oxygen <=> Gibberellin A1 + Succinate + CO2 (R03009, EC 1.14.11.15). Catalysed by gibberellin 3beta-dioxygenase: 105040246, 105040324, 105047870, 105059757.

Shikimate pathway, phosphoenolpyruvate + erythrose-4P => chorismate (module M00022, complete in this genome):
(1) Phosphoenolpyruvate + D-Erythrose 4-phosphate <=> 2-Dehydro-3-deoxy-D-arabino-heptonate 7-phosphate. Phosphoenolpyruvate + D-Erythrose 4-phosphate + H2O <=> 2-Dehydro-3-deoxy-D-arabino-heptonate 7-phosphate + Orthophosphate (R01826, EC 2.5.1.54). Catalysed by 3-deoxy-7-phosphoheptulonate synthase: 105041937, 105043788, 105048637, 105056784, 105058440.
(2) 2-Dehydro-3-deoxy-D-arabino-heptonate 7-phosphate <=> 3-Dehydroquinate. 2-Dehydro-3-deoxy-D-arabino-heptonate 7-phosphate <=> 3-Dehydroquinate + Orthophosphate (R03083, EC 4.2.3.4). Catalysed by 3-dehydroquinate synthase: 105055093, 105059639.
(3) 3-Dehydroquinate <=> 3-Dehydroshikimate. 3-Dehydroquinate <=> 3-Dehydroshikimate + H2O (R03084, EC 4.2.1.10). Catalysed by 3-dehydroquinate dehydratase / shikimate dehydrogenase: 105039819, 105039821.
(4) 3-Dehydroshikimate <=> Shikimate. Shikimate + NADP+ <=> 3-Dehydroshikimate + NADPH + H+ (R02413, EC 1.1.1.25). Catalysed by 3-dehydroquinate dehydratase / shikimate dehydrogenase: 105039819, 105039821.
(5) Shikimate <=> Shikimate 3-phosphate. ATP + Shikimate <=> ADP + Shikimate 3-phosphate (R02412, EC 2.7.1.71). Catalysed by shikimate kinase: 105041687, 105056533.
(6) Shikimate 3-phosphate <=> 5-O-(1-Carboxyvinyl)-3-phosphoshikimate. Phosphoenolpyruvate + Shikimate 3-phosphate <=> Orthophosphate + 5-O-(1-Carboxyvinyl)-3-phosphoshikimate (R03460, EC 2.5.1.19). Catalysed by 3-phosphoshikimate 1-carboxyvinyltransferase: 105059449.
(7) 5-O-(1-Carboxyvinyl)-3-phosphoshikimate <=> Chorismate. 5-O-(1-Carboxyvinyl)-3-phosphoshikimate <=> Chorismate + Orthophosphate (R01714, EC 4.2.3.5). Catalysed by chorismate synthase: 105044276, 105054522.

Castasterone biosynthesis, plants, campesterol => castasterone (module M00371, complete in this genome):
(1) Campesterol <=> 22alpha-Hydroxy-campesterol. Campesterol + Oxygen + [Reduced NADPH---hemoprotein reductase] <=> 22alpha-Hydroxy-campesterol + [Oxidized NADPH---hemoprotein reductase] + H2O (R07445, EC 1.14.14.178). Catalysed by steroid 22S-hydroxylase: 105055939, 105058149, 105060750; steroid 22S-hydroxylase: 105060809.
(2) 22alpha-Hydroxy-campesterol <=> (22S)-22-Hydroxycampest-4-en-3-one. 22alpha-Hydroxy-campesterol + [Reduced NADPH---hemoprotein reductase] + Oxygen <=> (22S)-22-Hydroxycampest-4-en-3-one + [Oxidized NADPH---hemoprotein reductase] + 2 H2O (R07446, EC 1.14.19.79). Catalysed by 3beta,22alpha-dihydroxysteroid 3-dehydrogenase: 105046233.
(3) (22S)-22-Hydroxycampest-4-en-3-one <=> 22alpha-Hydroxy-5alpha-campestan-3-one. (22S)-22-Hydroxycampest-4-en-3-one + NADPH + H+ <=> 22alpha-Hydroxy-5alpha-campestan-3-one + NADP+ (R07447, EC 1.3.1.22). Catalysed by steroid 5-alpha-reductase: 105046291.
(4) 22alpha-Hydroxy-5alpha-campestan-3-one <=> 3-Dehydro-6-deoxoteasterone. 22alpha-Hydroxy-5alpha-campestan-3-one + [Reduced NADPH---hemoprotein reductase] + Oxygen <=> 3-Dehydro-6-deoxoteasterone + [Oxidized NADPH---hemoprotein reductase] + H2O (R07791, EC 1.14.14.147). Catalysed by 3-epi-6-deoxocathasterone 23-monooxygenase: 105042258; 3-epi-6-deoxocathasterone 23-monooxygenase: 105040406, 105047955, 105059996.
(5) 3-Dehydro-6-deoxoteasterone <=> 6-Deoxotyphasterol. Reaction R07473. No gene is listed for this step.
(6) 6-Deoxotyphasterol <=> 6-Deoxocastasterone. 6-Deoxotyphasterol + NADPH + H+ + Oxygen <=> 6-Deoxocastasterone + NADP+ + H2O (R07474, EC 1.14.-.-). Catalysed by typhasterol/6-deoxotyphasterol 2alpha-hydroxylase: 105042084, 105053081.
(7) 6-Deoxocastasterone <=> 6alpha-Hydroxycastasterone. 6-Deoxocastasterone + Oxygen + [Reduced NADPH---hemoprotein reductase] <=> 6alpha-Hydroxycastasterone + H2O + [Oxidized NADPH---hemoprotein reductase] (R07450, EC 1.14.14.179). Catalysed by brassinosteroid 6-oxygenase: 105046675, 105056073, 105057148, 105058109.
(8) 6alpha-Hydroxycastasterone <=> Castasterone. 6alpha-Hydroxycastasterone + Oxygen + [Reduced NADPH---hemoprotein reductase] <=> Castasterone + 2 H2O + [Oxidized NADPH---hemoprotein reductase] (R07451, EC 1.14.14.179). Catalysed by brassinosteroid 6-oxygenase: 105046675, 105056073, 105057148, 105058109.

C5 isoprenoid biosynthesis, mevalonate pathway (module M00095, complete in this genome):
(1) Acetyl-CoA <=> Acetoacetyl-CoA. Reaction R00238 (105056313, 105060540, 105043155, 105053607, 105055550, 105059131), as in step 28 of module M00087.
(2) Acetoacetyl-CoA + Acetyl-CoA <=> (S)-3-Hydroxy-3-methylglutaryl-CoA. (S)-3-Hydroxy-3-methylglutaryl-CoA + CoA <=> Acetyl-CoA + H2O + Acetoacetyl-CoA (R01978, EC 2.3.3.10). Catalysed by hydroxymethylglutaryl-CoA synthase: 105034095, 105043374, 105059342.
(3) (S)-3-Hydroxy-3-methylglutaryl-CoA <=> (R)-Mevalonate. (R)-Mevalonate + CoA + 2 NADP+ <=> (S)-3-Hydroxy-3-methylglutaryl-CoA + 2 NADPH + 2 H+ (R02082, EC 1.1.1.34). Catalysed by hydroxymethylglutaryl-CoA reductase (NADPH): 105036971, 105049376, 105050594, 105052870, 140852635, 140859442.
(4) (R)-Mevalonate <=> (R)-5-Phosphomevalonate. ATP + (R)-Mevalonate <=> ADP + (R)-5-Phosphomevalonate (R02245, EC 2.7.1.36). Catalysed by mevalonate kinase: 105033684.
(5) (R)-5-Phosphomevalonate <=> (R)-5-Diphosphomevalonate. ATP + (R)-5-Phosphomevalonate <=> ADP + (R)-5-Diphosphomevalonate (R03245, EC 2.7.4.2). Catalysed by phosphomevalonate kinase: 105043965.
(6) (R)-5-Diphosphomevalonate <=> Isopentenyl diphosphate. ATP + (R)-5-Diphosphomevalonate <=> ADP + Orthophosphate + Isopentenyl diphosphate + CO2 (R01121, EC 4.1.1.33). Catalysed by diphosphomevalonate decarboxylase: 105033863.
(7) Isopentenyl diphosphate <=> Dimethylallyl diphosphate. Reaction R01123 (105061297), as in step 8 of module M00096.

Tryptophan biosynthesis, chorismate => tryptophan (module M00023, complete in this genome):
(1) Chorismate <=> Anthranilate. Chorismate + Ammonia <=> Anthranilate + Pyruvate + H2O (R00985, EC 4.1.3.27). Catalysed by anthranilate synthase component I: 105032581, 105046246; anthranilate synthase component II: 105033284, 105056389. Alternatively: Chorismate + L-Glutamine <=> Anthranilate + Pyruvate + L-Glutamate (R00986, EC 4.1.3.27). Catalysed by anthranilate synthase component I: 105032581, 105046246; anthranilate synthase component II: 105033284, 105056389.
(2) Anthranilate <=> N-(5-Phospho-D-ribosyl)anthranilate. N-(5-Phospho-D-ribosyl)anthranilate + Diphosphate <=> Anthranilate + 5-Phospho-alpha-D-ribose 1-diphosphate (R01073, EC 2.4.2.18). Catalysed by anthranilate phosphoribosyltransferase: 105058812.
(3) N-(5-Phospho-D-ribosyl)anthranilate <=> 1-(2-Carboxyphenylamino)-1-deoxy-D-ribulose 5-phosphate (R03509, EC 5.3.1.24). Catalysed by phosphoribosylanthranilate isomerase: 105037252, 140858427.
(4) 1-(2-Carboxyphenylamino)-1-deoxy-D-ribulose 5-phosphate <=> Indoleglycerol phosphate. 1-(2-Carboxyphenylamino)-1-deoxy-D-ribulose 5-phosphate <=> Indoleglycerol phosphate + CO2 + H2O (R03508, EC 4.1.1.48). Catalysed by indole-3-glycerol phosphate synthase: 105060529, 105060736.
(5) Indoleglycerol phosphate <=> L-Tryptophan. L-Serine + Indoleglycerol phosphate <=> L-Tryptophan + D-Glyceraldehyde 3-phosphate + H2O (R02722, EC 4.2.1.20). Catalysed by tryptophan synthase alpha chain: 105046562, 105055781, 105056798; tryptophan synthase beta chain: 105051745; tryptophan synthase beta chain: 105060274.

Ornithine biosynthesis, glutamate => ornithine (module M00028, complete in this genome):
(1) L-Glutamate <=> N-Acetyl-L-glutamate. Acetyl-CoA + L-Glutamate <=> CoA + N-Acetyl-L-glutamate (R00259, EC 2.3.1.1). Catalysed by glutamate N-acetyltransferase / amino-acid N-acetyltransferase: 105056975; amino-acid N-acetyltransferase: 105046297, 105060669.
(2) N-Acetyl-L-glutamate <=> N-Acetyl-L-glutamate 5-phosphate. ATP + N-Acetyl-L-glutamate <=> ADP + N-Acetyl-L-glutamate 5-phosphate (R02649, EC 2.7.2.8). Catalysed by acetylglutamate kinase: 105054524, 105057684.
(3) N-Acetyl-L-glutamate 5-phosphate <=> N-Acetyl-L-glutamate 5-semialdehyde. N-Acetyl-L-glutamate 5-semialdehyde + Orthophosphate + NADP+ <=> N-Acetyl-L-glutamate 5-phosphate + NADPH + H+ (R03443, EC 1.2.1.38). Catalysed by N-acetyl-gamma-glutamyl-phosphate reductase: 105060005.
(4) N-Acetyl-L-glutamate 5-semialdehyde <=> N-Acetylornithine. N-Acetylornithine + 2-Oxoglutarate <=> N-Acetyl-L-glutamate 5-semialdehyde + L-Glutamate (R02283, EC 2.6.1.11). Catalysed by acetylornithine aminotransferase: 105032541, 105057105.
(5) N-Acetylornithine <=> L-Ornithine. N-Acetylornithine + H2O <=> Acetate + L-Ornithine (R00669, EC 3.5.1.14, 3.5.1.16). Catalysed by acetylornithine deacetylase: 105053869; aminoacylase: 105052838, 105060929. Alternatively: N-Acetylornithine + L-Glutamate <=> L-Ornithine + N-Acetyl-L-glutamate (R02282, EC 2.3.1.35). Catalysed by glutamate N-acetyltransferase / amino-acid N-acetyltransferase: 105056975.

Pyrimidine degradation, uracil => beta-alanine, thymine => 3-aminoisobutanoate (module M00046, complete in this genome):
(1) Uracil <=> 5,6-Dihydrouracil. 5,6-Dihydrouracil + NADP+ <=> Uracil + NADPH + H+ (R00978, EC 1.3.1.2). Catalysed by dihydropyrimidine dehydrogenase (NADP+): 105042108, 105053171.
(2) 5,6-Dihydrouracil <=> 3-Ureidopropionate. 5,6-Dihydrouracil + H2O <=> 3-Ureidopropionate (R02269, EC 3.5.2.2). Catalysed by dihydropyrimidinase: 105032045, 105045489.
(3) 3-Ureidopropionate <=> beta-Alanine. 3-Ureidopropionate + H2O <=> beta-Alanine + CO2 + Ammonia (R00905, EC 3.5.1.6). Catalysed by beta-ureidopropionase: 105054031.
(4) New starting compound: Thymine <=> (R)-5,6-Dihydrothymine. (R)-5,6-Dihydrothymine + NADP+ <=> Thymine + NADPH + H+ (R01415, EC 1.3.1.2). Catalysed by dihydropyrimidine dehydrogenase (NADP+): 105042108, 105053171.
(5) (R)-5,6-Dihydrothymine <=> (R)-3-Ureidoisobutyrate. (R)-5,6-Dihydrothymine + H2O <=> (R)-3-Ureidoisobutyrate (R03055, EC 3.5.2.2). Catalysed by dihydropyrimidinase: 105032045, 105045489.
(6) (R)-3-Ureidoisobutyrate <=> (R)-3-Amino-2-methylpropanoate. (R)-3-Ureidoisobutyrate + H2O <=> (R)-3-Amino-2-methylpropanoate + CO2 + Ammonia (R04666, EC 3.5.1.6). Catalysed by beta-ureidopropionase: 105054031.

Glyoxylate cycle (module M00012, complete in this genome):
(1) Acetyl-CoA + Oxaloacetate <=> Citrate. Reaction R00351 (105039446, 105040575, 105041280, 105048090, 105050474), as in step 1 of module M00009.
(2) Citrate <=> cis-Aconitate. Reaction R01325 (105042560, 105051238, 105061192), as in step 2 of module M00009.
(3) cis-Aconitate <=> Isocitrate. Reaction R01900 (105042560, 105051238, 105061192), as in step 2 of module M00009.
(4) Isocitrate <=> Glyoxylate. Isocitrate <=> Succinate + Glyoxylate (R00479, EC 4.1.3.1). Catalysed by isocitrate/methylisocitrate lyase: 105051958.
(5) Acetyl-CoA + Glyoxylate <=> (S)-Malate. (S)-Malate + CoA <=> Acetyl-CoA + H2O + Glyoxylate (R00472, EC 2.3.3.9). Catalysed by malate synthase: 105051373.
(6) (S)-Malate <=> Oxaloacetate. Reaction R00342 (105043662, 105044322, 105055679, 105038457, 105040661, 105041737, 105055912, 105056603, 105058543, 105060089, 105061005), as in step 10 of module M00009.

C4-dicarboxylic acid cycle, NAD - malic enzyme type (module M00171, complete in this genome):
(1) Phosphoenolpyruvate <=> Oxaloacetate. Orthophosphate + Oxaloacetate <=> H2O + Phosphoenolpyruvate + CO2 (R00345, EC 4.1.1.31). Catalysed by phosphoenolpyruvate carboxylase: 105040616, 105043985, 105047390, 105058702.
(2) Oxaloacetate <=> L-Aspartate. L-Aspartate + 2-Oxoglutarate <=> Oxaloacetate + L-Glutamate (R00355, EC 2.6.1.1). Catalysed by aspartate aminotransferase, chloroplastic: 105060235; aspartate aminotransferase, cytoplasmic: 105044252; aspartate aminotransferase, mitochondrial: 105048107.
(3) L-Aspartate <=> Oxaloacetate. Reaction R00355 (105060235, 105044252, 105048107), as in step 2 of module M00171.
(4) Oxaloacetate <=> (S)-Malate. Reaction R00342 (105043662, 105044322, 105055679, 105038457, 105040661, 105041737, 105055912, 105056603, 105058543, 105060089, 105061005), as in step 10 of module M00009.
(5) (S)-Malate <=> Pyruvate. (S)-Malate + NAD+ <=> Pyruvate + CO2 + NADH + H+ (R00214, EC 1.1.1.39). Catalysed by malate dehydrogenase (decarboxylating): 105042873, 105053894.
(6) Pyruvate <=> L-Alanine. L-Alanine + 2-Oxoglutarate <=> Pyruvate + L-Glutamate (R00258, EC 2.6.1.2). Catalysed by alanine transaminase: 105041987, 105056662, 105058582; glutamate--glyoxylate aminotransferase: 105049882, 105050532.
(7) L-Alanine <=> Pyruvate. Reaction R00258 (105041987, 105056662, 105058582, 105049882, 105050532), as in step 6 of module M00171.
(8) Pyruvate <=> Phosphoenolpyruvate. ATP + Pyruvate + Orthophosphate <=> AMP + Phosphoenolpyruvate + Diphosphate (R00206, EC 2.7.9.1). Catalysed by pyruvate, orthophosphate dikinase: 105038099, 105038100.

Pyrimidine deoxyribonucleotide biosynthesis, UDP => dTTP (module M00938, complete in this genome):
(1) UDP <=> dUDP. Reaction R02018 (105038036, 105041246, 105048410, 105032431, 105042120), as in step 7 of module M00053.
(2) dUDP <=> dUTP. Reaction R02331 (105034341, 105043765, 105047333, 105053002, 105053933), as in step 8 of module M00053.
(3) dUTP <=> dUMP. dUTP + H2O <=> dUMP + Diphosphate (R02100, EC 3.6.1.23). Catalysed by dUTP diphosphatase: 105036047, 105055060, 105055866.
(4) dUMP <=> dTMP. dUMP + 5,10-Methylenetetrahydrofolate <=> Dihydrofolate + dTMP (R02101, EC 2.1.1.45). Catalysed by dihydrofolate reductase / thymidylate synthase: 105046541, 105048636.
(5) dTMP <=> dTDP. ATP + dTMP <=> ADP + dTDP (R02094, EC 2.7.4.9). Catalysed by dTMP kinase: 105035729.
(6) dTDP <=> dTTP. ATP + dTDP <=> ADP + dTTP (R02093, EC 2.7.4.6). Catalysed by nucleoside-diphosphate kinase: 105034341, 105043765, 105047333, 105053002, 105053933.

Guanine ribonucleotide biosynthesis, IMP => GDP,GTP (module M00050, complete in this genome):
(1) IMP <=> Xanthosine 5'-phosphate. IMP + NAD+ + H2O <=> Xanthosine 5'-phosphate + NADH + H+ (R01130, EC 1.1.1.205). Catalysed by IMP dehydrogenase: 105043919.
(2) Xanthosine 5'-phosphate <=> GMP. ATP + Xanthosine 5'-phosphate + Ammonia <=> AMP + Diphosphate + GMP (R01230, EC 6.3.5.2). Catalysed by GMP synthase (glutamine-hydrolysing): 105054864, 105059036. Alternatively: ATP + Xanthosine 5'-phosphate + L-Glutamine + H2O <=> AMP + Diphosphate + GMP + L-Glutamate (R01231, EC 6.3.5.2). Catalysed by GMP synthase (glutamine-hydrolysing): 105054864, 105059036.
(3) GMP <=> GDP. ATP + GMP <=> ADP + GDP (R00332, EC 2.7.4.8). Catalysed by guanylate kinase: 105034991, 105035252, 105046521, 105056539.
(4) GDP <=> GTP. ATP + GDP <=> ADP + GTP (R00330, EC 2.7.4.6). Catalysed by nucleoside-diphosphate kinase: 105034341, 105043765, 105047333, 105053002, 105053933.

Pyrimidine ribonucleotide biosynthesis, UMP => UDP/UTP,CDP/CTP (module M00052, complete in this genome):
(1) UMP <=> UDP. ATP + UMP <=> ADP + UDP (R00158, EC 2.7.4.14, 2.7.4.22). Catalysed by uridylate kinase: 105038325; UMP-CMP kinase: 105041851, 105043268, 105054924, 105059570.
(2) UDP <=> UTP. ATP + UDP <=> ADP + UTP (R00156, EC 2.7.4.6). Catalysed by nucleoside-diphosphate kinase: 105034341, 105043765, 105047333, 105053002, 105053933.
(3) UTP <=> CTP. ATP + UTP + Ammonia <=> ADP + Orthophosphate + CTP (R00571, EC 6.3.4.2). Catalysed by CTP synthase: 105039067, 105040684, 105047585, 105052573. Alternatively: ATP + UTP + L-Glutamine + H2O <=> ADP + Orthophosphate + CTP + L-Glutamate (R00573, EC 6.3.4.2). Catalysed by CTP synthase: 105039067, 105040684, 105047585, 105052573.
(4) CTP <=> CDP. ATP + CDP <=> ADP + CTP (R00570, EC 2.7.4.6). Catalysed by nucleoside-diphosphate kinase: 105034341, 105043765, 105047333, 105053002, 105053933.

Flavanone biosynthesis, phenylalanine => naringenin (module M00137, complete in this genome):
(1) L-Phenylalanine <=> trans-Cinnamate. Reaction R00697 (105033424, 105035781, 105041875, 105054501, 105055673), as in step 1 of module M00039.
(2) trans-Cinnamate <=> 4-Coumarate. Reaction R02253 (105044830, 105045995, 105049276, 105050451, 105052309, 105057212), as in step 2 of module M00039.
(3) 4-Coumarate <=> p-Coumaroyl-CoA. Reaction R01616 (105038663, 105039259, 105039619, 105042958, 105044100, 105048835, 105049351, 105050370, 105053813, 109506240, 140851637, 140851749), as in step 4 of module M00039.
(4) p-Coumaroyl-CoA <=> Naringenin chalcone. p-Coumaroyl-CoA + 3 Malonyl-CoA <=> Naringenin chalcone + 4 CoA + 3 CO2 (R01613, EC 2.3.1.74). Catalysed by chalcone synthase: 105034617, 105034618, 105035716, 105036364, 105036921, 105041005, 105041007, 105041539, 105044627, 105050962, 105060373, 140850860, 140856579, 140856581, 140856584, 140856585, 140859750.
(5) Naringenin chalcone <=> Naringenin. Naringenin <=> Naringenin chalcone (R02446, EC 5.5.1.6). Catalysed by chalcone isomerase: 105035984, 105045978, 105052295.

Tyrosine degradation, tyrosine => homogentisate (module M00044, complete in this genome):
(1) L-Tyrosine <=> 3-(4-Hydroxyphenyl)pyruvate. L-Tyrosine + 2-Oxoglutarate <=> 3-(4-Hydroxyphenyl)pyruvate + L-Glutamate (R00734, EC 2.6.1.1, 2.6.1.5, 2.6.1.9). Catalysed by aspartate aminotransferase, chloroplastic: 105060235; tyrosine aminotransferase: 105040940, 105059924, 105059989; histidinol-phosphate aminotransferase: 105058717; aspartate aminotransferase, cytoplasmic: 105044252; aspartate aminotransferase, mitochondrial: 105048107; bifunctional aspartate aminotransferase and glutamate/aspartate-prephenate aminotransferase: 105033000, 105037948.
(2) 3-(4-Hydroxyphenyl)pyruvate <=> Homogentisate. 3-(4-Hydroxyphenyl)pyruvate + Oxygen <=> Homogentisate + CO2 (R02521, EC 1.13.11.27). Catalysed by 4-hydroxyphenylpyruvate dioxygenase: 105035707, 140859118.
(3) Homogentisate <=> 4-Maleylacetoacetate. Homogentisate + Oxygen <=> 4-Maleylacetoacetate (R02519, EC 1.13.11.5). Catalysed by homogentisate 1,2-dioxygenase: 105040979.
(4) 4-Maleylacetoacetate <=> 4-Fumarylacetoacetate (R03181, EC 5.2.1.2). Catalysed by maleylacetoacetate isomerase: 105051555, 105051645, 105056742.
(5) 4-Fumarylacetoacetate <=> Acetoacetate + Fumarate. Acetoacetate + Fumarate <=> 4-Fumarylacetoacetate + H2O (R01364, EC 3.7.1.2). Catalysed by fumarylacetoacetase: 105039501.

Coenzyme A biosynthesis, pantothenate => CoA (module M00120, complete in this genome):
(1) Pantothenate <=> D-4'-Phosphopantothenate. ATP + Pantothenate <=> ADP + D-4'-Phosphopantothenate (R03018, EC 2.7.1.33). Catalysed by type II pantothenate kinase: 105053124.
(2) D-4'-Phosphopantothenate <=> (R)-4'-Phosphopantothenoyl-L-cysteine. ATP + D-4'-Phosphopantothenate + L-Cysteine <=> AMP + Diphosphate + (R)-4'-Phosphopantothenoyl-L-cysteine (R04230, EC 6.3.2.51). Catalysed by phosphopantothenate---cysteine ligase (ATP): 105060911.
(3) (R)-4'-Phosphopantothenoyl-L-cysteine <=> Pantetheine 4'-phosphate. (R)-4'-Phosphopantothenoyl-L-cysteine <=> Pantetheine 4'-phosphate + CO2 (R03269, EC 4.1.1.36). Catalysed by phosphopantothenoylcysteine decarboxylase: 105038731, 105051327.
(4) Pantetheine 4'-phosphate <=> Dephospho-CoA. ATP + Pantetheine 4'-phosphate <=> Diphosphate + Dephospho-CoA (R03035, EC 2.7.7.3). Catalysed by pantetheine-phosphate adenylyltransferase: 105055736, 105058755.
(5) Dephospho-CoA <=> CoA. ATP + Dephospho-CoA <=> ADP + CoA (R00130, EC 2.7.1.24). Catalysed by dephospho-CoA kinase: 105035737, 105052493.

Biotin biosynthesis, pimeloyl-ACP/CoA => biotin (module M00123, complete in this genome):
(1) Pimeloyl-[acyl-carrier protein] <=> 8-Amino-7-oxononanoate. Pimeloyl-[acyl-carrier protein] + L-Alanine <=> 8-Amino-7-oxononanoate + Acyl-carrier protein + CO2 (R10124, EC 2.3.1.47). Catalysed by 8-amino-7-oxononanoate synthase: 105043686.
(2) New starting compound: Pimeloyl-CoA <=> 8-Amino-7-oxononanoate. Pimeloyl-CoA + L-Alanine <=> 8-Amino-7-oxononanoate + CoA + CO2 (R03210, EC 2.3.1.47). Catalysed by 8-amino-7-oxononanoate synthase: 105043686.
(3) 8-Amino-7-oxononanoate <=> 7,8-Diaminononanoate. S-Adenosyl-L-methionine + 8-Amino-7-oxononanoate <=> S-Adenosyl-4-methylthio-2-oxobutanoate + 7,8-Diaminononanoate (R03231, EC 2.6.1.62). Catalysed by bifunctional dethiobiotin synthetase / spermidine---8-amino-7-oxononanoate transaminase: 105039255.
(4) 7,8-Diaminononanoate <=> Dethiobiotin. ATP + 7,8-Diaminononanoate + CO2 <=> ADP + Orthophosphate + Dethiobiotin (R03182, EC 6.3.3.3). Catalysed by bifunctional dethiobiotin synthetase / spermidine---8-amino-7-oxononanoate transaminase: 105039255.
(5) Dethiobiotin <=> Biotin. Dethiobiotin + Sulfur donor + 2 S-Adenosyl-L-methionine + 2 e- + 2 H+ <=> Biotin + 2 L-Methionine + 2 5'-Deoxyadenosine (R01078, EC 2.8.1.6). Catalysed by biotin synthase: 105051431.

Sphingosine biosynthesis (module M00099, complete in this genome):
(1) Palmitoyl-CoA <=> 3-Dehydrosphinganine. Palmitoyl-CoA + L-Serine <=> 3-Dehydrosphinganine + CoA + CO2 (R01281, EC 2.3.1.50). Catalysed by serine palmitoyltransferase: 105034240, 105051063, 105054277.
(2) 3-Dehydrosphinganine <=> Sphinganine. Sphinganine + NADP+ <=> 3-Dehydrosphinganine + NADPH + H+ (R02978, EC 1.1.1.102). Catalysed by 3-dehydrosphinganine reductase: 105059284, 105060816.
(3) Sphinganine <=> Dihydroceramide. Acyl-CoA + Sphinganine <=> CoA + Dihydroceramide (R06517, EC 2.3.1.291, 2.3.1.297). Catalysed by very-long-chain ceramide synthase: 105032880, 105049895; ceramide synthase: 105034907, 105046373.
(4) Dihydroceramide <=> N-Acylsphingosine. Dihydroceramide + 2 Ferrocytochrome b5 + Oxygen + 2 H+ <=> N-Acylsphingosine + 2 Ferricytochrome b5 + 2 H2O (R06519, EC 1.14.19.17). Catalysed by sphingolipid 4-desaturase/C4-monooxygenase: 105032706, 105059001, 140854294, 140857525.
